Propanoate metabolism in Fructilactobacillus fructivorans
Subsystem of Lactobacillus fructivorans DmCS_002 (Tjmoutinho/Lactobacillus), a genome-scale metabolic model of Fructilactobacillus fructivorans. It holds 6 reactions and 6 genes.
The model file names no subsystems; reactions are grouped by the subsystem or pathway that their identifiers have in BiGG, VMH, KEGG or MetaCyc, so a group may be only a fragment of its pathway.

1. (S)-2-Methyl-3-oxopropanoyl-CoA:pyruvate carboxyltransferase (rxn00678_c), EC 2.1.3.1
   Pyruvate + D-methylmalonyl-CoA <-> Oxaloacetate + Propionyl-CoA  (cytosol)
   Genes: 1614_._7_._peg_._293

2. Malonyl-CoA:pyruvate carboxytransferase (rxn00258_c), EC 2.1.3.1
   Pyruvate + Malonyl-CoA <-> Acetyl-CoA + Oxaloacetate  (cytosol)
   Genes: 1614_._7_._peg_._293

3. propanoyl-CoA:phosphate propanoyltransferase (rxn00670_c), EC 2.3.1.-, 2.3.1.222, 2.3.1.8
   Phosphate + Propionyl-CoA <-> CoA + Propionyl phosphate  (cytosol)
   Genes: 1614_._7_._peg_._845

4. ATP:propanoate phosphotransferase (rxn00985_c), EC 2.7.2.1, 2.7.2.15
   ATP + Propionate <-> ADP + Propionyl phosphate  (cytosol)
   Genes: 1614_._7_._peg_._728

5. 3-oxopropanoate:NADP+ oxidoreductase (CoA-malonylating) (rxn00532_c), EC 1.2.1.-, 1.2.1.18, 1.2.1.75
   NADP + CoA + 3-Oxopropanoate <-> NADPH + H+ + Malonyl-CoA  (cytosol)
   Genes: 1614_._7_._peg_._679

6. 2-Hydroxybutyrate:NAD+ oxidoreductase (rxn00741_c), EC 1.1.1.27
   NAD + 2-Hydroxybutyrate <-> NADH + H+ + 2-Oxobutyrate  (cytosol)
   Genes: 1614_._7_._peg_._1118 or 1614_._7_._peg_._396

Genes: 1614_._7_._peg_._293, 1614_._7_._peg_._679, 1614_._7_._peg_._845, 1614_._7_._peg_._728, 1614_._7_._peg_._1118, 1614_._7_._peg_._396